pentose phosphate pathway (non-oxidative branch) II in an organism or community that the file does not name
Subsystem of F_prausnitzii_A2165 (cumbof/muODE), a genome-scale metabolic model of an organism or community that the file does not name. It holds 6 reactions and 5 genes.

1. diphosphate:D-fructose-6-phosphate 1-phosphotransferase (rxn00551_c0), EC 2.7.1.90
   PPi + D-fructose-6-phosphate → Phosphate + H+ + D-fructose-1,6-bisphosphate  (cytosol)
   Genes: CP022479_1_1138 or CP022479_1_132 or CP022479_1_133 or CP022479_1_225

2. D-fructose-1,6-bisphosphate D-glyceraldehyde-3-phosphate-lyase (glycerone-phosphate-forming) (rxn00786_c0), EC 4.1.2.13
   D-fructose-1,6-bisphosphate ⇌ Glycerone-phosphate + Glyceraldehyde3-phosphate  (cytosol)
   Genes: CP022479_1_2121

3. Sedoheptulose 1,7-bisphosphate D-glyceraldehyde-3-phosphate-lyase (rxn01334_c0), EC 4.1.2.13
   Sedoheptulose 1,7-bisphosphate ⇌ Glycerone-phosphate + D-Erythrose4-phosphate  (cytosol)
   Genes: CP022479_1_2121

4. D-Fructose 1-phosphate D-glyceraldehyde-3-phosphate-lyase (rxn01870_c0), EC 4.1.2.13
   D-fructose-1-phosphate ⇌ Glycerone-phosphate + D-Glyceraldehyde  (cytosol)
   Genes: CP022479_1_2121

5. beta-D-fructose-1,6-bisphosphate D-glyceraldehyde-3-phosphate-lyase (glycerone-phosphate-forming) (rxn15116_c0), EC 4.1.2.13
   1,6-di-O-phosphonato-beta-D-fructofuranose ⇌ Glycerone-phosphate + Glyceraldehyde3-phosphate  (cytosol)
   Genes: CP022479_1_2121

6. diphosphate:beta-D-fructose-6-phosphate 1-phosphotransferase (rxn15298_c0), EC 2.7.1.90
   PPi + 6-O-phosphonato-beta-D-fructofuranose → Phosphate + H+ + 1,6-di-O-phosphonato-beta-D-fructofuranose  (cytosol)
   Genes: CP022479_1_1138 or CP022479_1_132 or CP022479_1_133 or CP022479_1_225

Genes: CP022479_1_1138, CP022479_1_132, CP022479_1_133, CP022479_1_225, CP022479_1_2121